Nitrogen metabolism in Acinetobacter baumannii Naval 13
Subsystem of AGORA2 Acinetobacter baumannii Naval 13, a genome-scale metabolic model of Acinetobacter baumannii Naval 13, version 2.01. It holds 3 reactions and 2 genes.

1. nitrate reductase NADH (NTRARx), EC 1.7.1.1
   H+ + NADH + Nitrate -> H2O + NAD+ + Nitrite  (cytosol)
   Genes: 903904.3.1884_34.peg

2. nitrate reductase NADPH (NTRARy), EC 1.7.1.3
   H+ + NADPH + Nitrate -> H2O + NADP+ + Nitrite  (cytosol)
   Genes: 903904.3.1884_34.peg

3. Ureidoglycolate hydrolase (UGLYCH), EC 3.5.3.19
   H2O + 2 H+ + (-)-Ureidoglycolate -> CO2 + glyoxylate + 2 Ammonium  (cytosol)
   Genes: ACINNAV13_RS22365

Genes: 903904.3.1884_34.peg, ACINNAV13_RS22365